Reactions with no subsystem in an organism or community that the file does not name (part 73 of 113)
Subsystem of modelKMX_hLF (edkerk/pcSecYeastSpecies), a genome-scale metabolic model of an organism or community that the file does not name. It holds 17128 reactions and 738 genes.

- 307 ATP + 614 H2O + 307 GTP + 11 Val-tRNA(Val) + 10 Ile-tRNA(Ile) + 16 Leu-tRNA(Leu) + 3 Trp-tRNA(Trp) + 3 Met-tRNA(Met) + Cys-tRNA(Cys) + 2 His-tRNA(His) + 5 Tyr-tRNA(Tyr) + 12 Ala-tRNA(Ala) + 5 Asn-tRNA(Asn) + 5 Gln-tRNA(Gln) + 12 Gly-tRNA(Gly) + 13 Lys-tRNA(Lys) + 6 Phe-tRNA(Phe) + 7 Pro-tRNA(Pro) + 8 Ser-tRNA(Ser) + 8 Thr-tRNA(Thr) + 9 Asp-tRNA(Asp) + 7 s_0428 + 10 s_0748 => 614 H+ + 307 ADP + 614 phosphate + 307 GDP + 11 tRNA(Val), cytoplasmic + 10 tRNA(Ile), cytoplasmic + 16 tRNA(Leu), cytoplasmic + 3 tRNA(Trp), cytoplasmic + 3 tRNA(Met), cytoplasmic + tRNA(Cys), cytoplasmic + 2 tRNA(His), cytoplasmic + 5 tRNA(Tyr), cytoplasmic + 12 tRNA(Ala), cytoplasmic + 5 tRNA(Asn), cytoplasmic + 5 tRNA(Gln), cytoplasmic + 12 tRNA(Gly), cytoplasmic + 13 tRNA(Lys), cytoplasmic + 6 tRNA(Phe), cytoplasmic + 7 tRNA(Pro), cytoplasmic + 8 tRNA(Ser), cytoplasmic + 8 tRNA(Thr), cytoplasmic + 9 tRNA(Asp), cytoplasmic + KLMA 10663 peptide + 7 s_1583 + 10 s_1591 in the cytoplasm. r_KLMA_10663_peptide_translation, no gene assigned.
- 1113 ATP + 2226 H2O + 1113 GTP + 39 Val-tRNA(Val) + 30 Ile-tRNA(Ile) + 51 Leu-tRNA(Leu) + Trp-tRNA(Trp) + 11 Met-tRNA(Met) + 3 Cys-tRNA(Cys) + 13 His-tRNA(His) + 16 Tyr-tRNA(Tyr) + 42 Ala-tRNA(Ala) + 16 Asn-tRNA(Asn) + 26 Gln-tRNA(Gln) + 32 Gly-tRNA(Gly) + 45 Lys-tRNA(Lys) + 28 Phe-tRNA(Phe) + 24 Pro-tRNA(Pro) + 28 Ser-tRNA(Ser) + 25 Thr-tRNA(Thr) + 29 Asp-tRNA(Asp) + 35 s_0428 + 62 s_0748 => 2226 H+ + 1113 ADP + 2226 phosphate + 1113 GDP + 39 tRNA(Val), cytoplasmic + 30 tRNA(Ile), cytoplasmic + 51 tRNA(Leu), cytoplasmic + tRNA(Trp), cytoplasmic + 11 tRNA(Met), cytoplasmic + 3 tRNA(Cys), cytoplasmic + 13 tRNA(His), cytoplasmic + 16 tRNA(Tyr), cytoplasmic + 42 tRNA(Ala), cytoplasmic + 16 tRNA(Asn), cytoplasmic + 26 tRNA(Gln), cytoplasmic + 32 tRNA(Gly), cytoplasmic + 45 tRNA(Lys), cytoplasmic + 28 tRNA(Phe), cytoplasmic + 24 tRNA(Pro), cytoplasmic + 28 tRNA(Ser), cytoplasmic + 25 tRNA(Thr), cytoplasmic + 29 tRNA(Asp), cytoplasmic + KLMA 10670 peptide + 35 s_1583 + 62 s_1591 in the cytoplasm. r_KLMA_10670_peptide_translation, no gene assigned.
- 333 ATP + 666 H2O + 333 GTP + 11 Val-tRNA(Val) + 9 Ile-tRNA(Ile) + 13 Leu-tRNA(Leu) + Trp-tRNA(Trp) + 6 Met-tRNA(Met) + 5 Cys-tRNA(Cys) + 9 Tyr-tRNA(Tyr) + 3 Ala-tRNA(Ala) + 8 Asn-tRNA(Asn) + 8 Gln-tRNA(Gln) + 14 Gly-tRNA(Gly) + 17 Lys-tRNA(Lys) + 12 Phe-tRNA(Phe) + 6 Pro-tRNA(Pro) + 8 Ser-tRNA(Ser) + 5 Thr-tRNA(Thr) + 10 Asp-tRNA(Asp) + 8 s_0428 + 13 s_0748 => 666 H+ + 333 ADP + 666 phosphate + 333 GDP + 11 tRNA(Val), cytoplasmic + 9 tRNA(Ile), cytoplasmic + 13 tRNA(Leu), cytoplasmic + tRNA(Trp), cytoplasmic + 6 tRNA(Met), cytoplasmic + 5 tRNA(Cys), cytoplasmic + 9 tRNA(Tyr), cytoplasmic + 3 tRNA(Ala), cytoplasmic + 8 tRNA(Asn), cytoplasmic + 8 tRNA(Gln), cytoplasmic + 14 tRNA(Gly), cytoplasmic + 17 tRNA(Lys), cytoplasmic + 12 tRNA(Phe), cytoplasmic + 6 tRNA(Pro), cytoplasmic + 8 tRNA(Ser), cytoplasmic + 5 tRNA(Thr), cytoplasmic + 10 tRNA(Asp), cytoplasmic + KLMA 10673 peptide + 8 s_1583 + 13 s_1591 in the cytoplasm. r_KLMA_10673_peptide_translation, no gene assigned.
- 891 ATP + 1782 H2O + 891 GTP + 33 Val-tRNA(Val) + 25 Ile-tRNA(Ile) + 38 Leu-tRNA(Leu) + 3 Trp-tRNA(Trp) + 3 Met-tRNA(Met) + 18 His-tRNA(His) + 16 Tyr-tRNA(Tyr) + 42 Ala-tRNA(Ala) + 18 Asn-tRNA(Asn) + 16 Gln-tRNA(Gln) + 42 Gly-tRNA(Gly) + 28 Lys-tRNA(Lys) + 28 Phe-tRNA(Phe) + 23 Pro-tRNA(Pro) + 28 Ser-tRNA(Ser) + 24 Thr-tRNA(Thr) + 25 Asp-tRNA(Asp) + 11 s_0428 + 24 s_0748 => 1782 H+ + 891 ADP + 1782 phosphate + 891 GDP + 33 tRNA(Val), cytoplasmic + 25 tRNA(Ile), cytoplasmic + 38 tRNA(Leu), cytoplasmic + 3 tRNA(Trp), cytoplasmic + 3 tRNA(Met), cytoplasmic + 18 tRNA(His), cytoplasmic + 16 tRNA(Tyr), cytoplasmic + 42 tRNA(Ala), cytoplasmic + 18 tRNA(Asn), cytoplasmic + 16 tRNA(Gln), cytoplasmic + 42 tRNA(Gly), cytoplasmic + 28 tRNA(Lys), cytoplasmic + 28 tRNA(Phe), cytoplasmic + 23 tRNA(Pro), cytoplasmic + 28 tRNA(Ser), cytoplasmic + 24 tRNA(Thr), cytoplasmic + 25 tRNA(Asp), cytoplasmic + KLMA 10677 peptide + 11 s_1583 + 24 s_1591 in the cytoplasm. r_KLMA_10677_peptide_translation, no gene assigned.
- 2695 ATP + 5390 H2O + 2695 GTP + 88 Val-tRNA(Val) + 123 Ile-tRNA(Ile) + 152 Leu-tRNA(Leu) + 14 Trp-tRNA(Trp) + 41 Met-tRNA(Met) + 12 Cys-tRNA(Cys) + 17 His-tRNA(His) + 46 Tyr-tRNA(Tyr) + 86 Ala-tRNA(Ala) + 72 Asn-tRNA(Asn) + 41 Gln-tRNA(Gln) + 67 Gly-tRNA(Gly) + 81 Lys-tRNA(Lys) + 60 Phe-tRNA(Phe) + 49 Pro-tRNA(Pro) + 99 Ser-tRNA(Ser) + 75 Thr-tRNA(Thr) + 72 Asp-tRNA(Asp) + 63 s_0428 + 89 s_0748 => 5390 H+ + 2695 ADP + 5390 phosphate + 2695 GDP + 88 tRNA(Val), cytoplasmic + 123 tRNA(Ile), cytoplasmic + 152 tRNA(Leu), cytoplasmic + 14 tRNA(Trp), cytoplasmic + 41 tRNA(Met), cytoplasmic + 12 tRNA(Cys), cytoplasmic + 17 tRNA(His), cytoplasmic + 46 tRNA(Tyr), cytoplasmic + 86 tRNA(Ala), cytoplasmic + 72 tRNA(Asn), cytoplasmic + 41 tRNA(Gln), cytoplasmic + 67 tRNA(Gly), cytoplasmic + 81 tRNA(Lys), cytoplasmic + 60 tRNA(Phe), cytoplasmic + 49 tRNA(Pro), cytoplasmic + 99 tRNA(Ser), cytoplasmic + 75 tRNA(Thr), cytoplasmic + 72 tRNA(Asp), cytoplasmic + KLMA 10678 peptide + 63 s_1583 + 89 s_1591 in the cytoplasm. r_KLMA_10678_peptide_translation, no gene assigned.
- 641 ATP + 1282 H2O + 641 GTP + 22 Val-tRNA(Val) + 18 Ile-tRNA(Ile) + 24 Leu-tRNA(Leu) + 2 Trp-tRNA(Trp) + 8 Met-tRNA(Met) + 4 Cys-tRNA(Cys) + 7 His-tRNA(His) + 12 Tyr-tRNA(Tyr) + 36 Ala-tRNA(Ala) + 10 Asn-tRNA(Asn) + 12 Gln-tRNA(Gln) + 28 Gly-tRNA(Gly) + 23 Lys-tRNA(Lys) + 11 Phe-tRNA(Phe) + 13 Pro-tRNA(Pro) + 17 Ser-tRNA(Ser) + 23 Thr-tRNA(Thr) + 16 Asp-tRNA(Asp) + 9 s_0428 + 25 s_0748 => 1282 H+ + 641 ADP + 1282 phosphate + 641 GDP + 22 tRNA(Val), cytoplasmic + 18 tRNA(Ile), cytoplasmic + 24 tRNA(Leu), cytoplasmic + 2 tRNA(Trp), cytoplasmic + 8 tRNA(Met), cytoplasmic + 4 tRNA(Cys), cytoplasmic + 7 tRNA(His), cytoplasmic + 12 tRNA(Tyr), cytoplasmic + 36 tRNA(Ala), cytoplasmic + 10 tRNA(Asn), cytoplasmic + 12 tRNA(Gln), cytoplasmic + 28 tRNA(Gly), cytoplasmic + 23 tRNA(Lys), cytoplasmic + 11 tRNA(Phe), cytoplasmic + 13 tRNA(Pro), cytoplasmic + 17 tRNA(Ser), cytoplasmic + 23 tRNA(Thr), cytoplasmic + 16 tRNA(Asp), cytoplasmic + KLMA 10682 peptide + 9 s_1583 + 25 s_1591 in the cytoplasm. r_KLMA_10682_peptide_translation, no gene assigned.
- 661 ATP + 1322 H2O + 661 GTP + 23 Val-tRNA(Val) + 23 Ile-tRNA(Ile) + 40 Leu-tRNA(Leu) + 5 Trp-tRNA(Trp) + 3 Met-tRNA(Met) + 2 Cys-tRNA(Cys) + 8 His-tRNA(His) + 12 Tyr-tRNA(Tyr) + 19 Ala-tRNA(Ala) + 18 Asn-tRNA(Asn) + 12 Gln-tRNA(Gln) + 20 Gly-tRNA(Gly) + 25 Lys-tRNA(Lys) + 16 Phe-tRNA(Phe) + 17 Pro-tRNA(Pro) + 14 Ser-tRNA(Ser) + 16 Thr-tRNA(Thr) + 18 Asp-tRNA(Asp) + 12 s_0428 + 27 s_0748 => 1322 H+ + 661 ADP + 1322 phosphate + 661 GDP + 23 tRNA(Val), cytoplasmic + 23 tRNA(Ile), cytoplasmic + 40 tRNA(Leu), cytoplasmic + 5 tRNA(Trp), cytoplasmic + 3 tRNA(Met), cytoplasmic + 2 tRNA(Cys), cytoplasmic + 8 tRNA(His), cytoplasmic + 12 tRNA(Tyr), cytoplasmic + 19 tRNA(Ala), cytoplasmic + 18 tRNA(Asn), cytoplasmic + 12 tRNA(Gln), cytoplasmic + 20 tRNA(Gly), cytoplasmic + 25 tRNA(Lys), cytoplasmic + 16 tRNA(Phe), cytoplasmic + 17 tRNA(Pro), cytoplasmic + 14 tRNA(Ser), cytoplasmic + 16 tRNA(Thr), cytoplasmic + 18 tRNA(Asp), cytoplasmic + KLMA 10683 peptide + 12 s_1583 + 27 s_1591 in the cytoplasm. r_KLMA_10683_peptide_translation, no gene assigned.
- 621 ATP + 1242 H2O + 621 GTP + 24 Val-tRNA(Val) + 16 Ile-tRNA(Ile) + 33 Leu-tRNA(Leu) + 7 Trp-tRNA(Trp) + 11 Met-tRNA(Met) + 5 Cys-tRNA(Cys) + 6 His-tRNA(His) + 16 Tyr-tRNA(Tyr) + 22 Ala-tRNA(Ala) + 10 Asn-tRNA(Asn) + 11 Gln-tRNA(Gln) + 18 Gly-tRNA(Gly) + 6 Lys-tRNA(Lys) + 16 Phe-tRNA(Phe) + 14 Pro-tRNA(Pro) + 28 Ser-tRNA(Ser) + 29 Thr-tRNA(Thr) + 12 Asp-tRNA(Asp) + 15 s_0428 + 11 s_0748 => 1242 H+ + 621 ADP + 1242 phosphate + 621 GDP + 24 tRNA(Val), cytoplasmic + 16 tRNA(Ile), cytoplasmic + 33 tRNA(Leu), cytoplasmic + 7 tRNA(Trp), cytoplasmic + 11 tRNA(Met), cytoplasmic + 5 tRNA(Cys), cytoplasmic + 6 tRNA(His), cytoplasmic + 16 tRNA(Tyr), cytoplasmic + 22 tRNA(Ala), cytoplasmic + 10 tRNA(Asn), cytoplasmic + 11 tRNA(Gln), cytoplasmic + 18 tRNA(Gly), cytoplasmic + 6 tRNA(Lys), cytoplasmic + 16 tRNA(Phe), cytoplasmic + 14 tRNA(Pro), cytoplasmic + 28 tRNA(Ser), cytoplasmic + 29 tRNA(Thr), cytoplasmic + 12 tRNA(Asp), cytoplasmic + KLMA 10684 peptide + 15 s_1583 + 11 s_1591 in the cytoplasm. r_KLMA_10684_peptide_translation, no gene assigned.
- 571 ATP + 1142 H2O + 571 GTP + 13 Val-tRNA(Val) + 20 Ile-tRNA(Ile) + 32 Leu-tRNA(Leu) + Trp-tRNA(Trp) + 4 Met-tRNA(Met) + 2 Cys-tRNA(Cys) + 6 His-tRNA(His) + 6 Tyr-tRNA(Tyr) + 14 Ala-tRNA(Ala) + 20 Asn-tRNA(Asn) + 23 Gln-tRNA(Gln) + 9 Gly-tRNA(Gly) + 19 Lys-tRNA(Lys) + 14 Phe-tRNA(Phe) + 3 Pro-tRNA(Pro) + 24 Ser-tRNA(Ser) + 17 Thr-tRNA(Thr) + 14 Asp-tRNA(Asp) + 14 s_0428 + 30 s_0748 => 1142 H+ + 571 ADP + 1142 phosphate + 571 GDP + 13 tRNA(Val), cytoplasmic + 20 tRNA(Ile), cytoplasmic + 32 tRNA(Leu), cytoplasmic + tRNA(Trp), cytoplasmic + 4 tRNA(Met), cytoplasmic + 2 tRNA(Cys), cytoplasmic + 6 tRNA(His), cytoplasmic + 6 tRNA(Tyr), cytoplasmic + 14 tRNA(Ala), cytoplasmic + 20 tRNA(Asn), cytoplasmic + 23 tRNA(Gln), cytoplasmic + 9 tRNA(Gly), cytoplasmic + 19 tRNA(Lys), cytoplasmic + 14 tRNA(Phe), cytoplasmic + 3 tRNA(Pro), cytoplasmic + 24 tRNA(Ser), cytoplasmic + 17 tRNA(Thr), cytoplasmic + 14 tRNA(Asp), cytoplasmic + KLMA 10689 peptide + 14 s_1583 + 30 s_1591 in the cytoplasm. r_KLMA_10689_peptide_translation, no gene assigned.
- 761 ATP + 1522 H2O + 761 GTP + 24 Val-tRNA(Val) + 27 Ile-tRNA(Ile) + 31 Leu-tRNA(Leu) + 3 Trp-tRNA(Trp) + 9 Met-tRNA(Met) + Cys-tRNA(Cys) + 9 His-tRNA(His) + 15 Tyr-tRNA(Tyr) + 23 Ala-tRNA(Ala) + 21 Asn-tRNA(Asn) + 15 Gln-tRNA(Gln) + 17 Gly-tRNA(Gly) + 32 Lys-tRNA(Lys) + 15 Phe-tRNA(Phe) + 19 Pro-tRNA(Pro) + 32 Ser-tRNA(Ser) + 27 Thr-tRNA(Thr) + 26 Asp-tRNA(Asp) + 18 s_0428 + 16 s_0748 => 1522 H+ + 761 ADP + 1522 phosphate + 761 GDP + 24 tRNA(Val), cytoplasmic + 27 tRNA(Ile), cytoplasmic + 31 tRNA(Leu), cytoplasmic + 3 tRNA(Trp), cytoplasmic + 9 tRNA(Met), cytoplasmic + tRNA(Cys), cytoplasmic + 9 tRNA(His), cytoplasmic + 15 tRNA(Tyr), cytoplasmic + 23 tRNA(Ala), cytoplasmic + 21 tRNA(Asn), cytoplasmic + 15 tRNA(Gln), cytoplasmic + 17 tRNA(Gly), cytoplasmic + 32 tRNA(Lys), cytoplasmic + 15 tRNA(Phe), cytoplasmic + 19 tRNA(Pro), cytoplasmic + 32 tRNA(Ser), cytoplasmic + 27 tRNA(Thr), cytoplasmic + 26 tRNA(Asp), cytoplasmic + KLMA 10692 peptide + 18 s_1583 + 16 s_1591 in the cytoplasm. r_KLMA_10692_peptide_translation, no gene assigned.
- 1091 ATP + 2182 H2O + 1091 GTP + 43 Val-tRNA(Val) + 25 Ile-tRNA(Ile) + 58 Leu-tRNA(Leu) + 7 Trp-tRNA(Trp) + 10 Met-tRNA(Met) + 3 Cys-tRNA(Cys) + 6 His-tRNA(His) + 21 Tyr-tRNA(Tyr) + 48 Ala-tRNA(Ala) + 23 Asn-tRNA(Asn) + 22 Gln-tRNA(Gln) + 30 Gly-tRNA(Gly) + 39 Lys-tRNA(Lys) + 23 Phe-tRNA(Phe) + 30 Pro-tRNA(Pro) + 41 Ser-tRNA(Ser) + 39 Thr-tRNA(Thr) + 27 Asp-tRNA(Asp) + 24 s_0428 + 26 s_0748 => 2182 H+ + 1091 ADP + 2182 phosphate + 1091 GDP + 43 tRNA(Val), cytoplasmic + 25 tRNA(Ile), cytoplasmic + 58 tRNA(Leu), cytoplasmic + 7 tRNA(Trp), cytoplasmic + 10 tRNA(Met), cytoplasmic + 3 tRNA(Cys), cytoplasmic + 6 tRNA(His), cytoplasmic + 21 tRNA(Tyr), cytoplasmic + 48 tRNA(Ala), cytoplasmic + 23 tRNA(Asn), cytoplasmic + 22 tRNA(Gln), cytoplasmic + 30 tRNA(Gly), cytoplasmic + 39 tRNA(Lys), cytoplasmic + 23 tRNA(Phe), cytoplasmic + 30 tRNA(Pro), cytoplasmic + 41 tRNA(Ser), cytoplasmic + 39 tRNA(Thr), cytoplasmic + 27 tRNA(Asp), cytoplasmic + KLMA 10695 peptide + 24 s_1583 + 26 s_1591 in the cytoplasm. r_KLMA_10695_peptide_translation, no gene assigned.
- 445 ATP + 890 H2O + 445 GTP + 20 Val-tRNA(Val) + 18 Ile-tRNA(Ile) + 20 Leu-tRNA(Leu) + Trp-tRNA(Trp) + 2 Met-tRNA(Met) + Cys-tRNA(Cys) + 5 His-tRNA(His) + 9 Tyr-tRNA(Tyr) + 12 Ala-tRNA(Ala) + 11 Asn-tRNA(Asn) + 12 Gln-tRNA(Gln) + 12 Gly-tRNA(Gly) + 18 Lys-tRNA(Lys) + 10 Phe-tRNA(Phe) + 11 Pro-tRNA(Pro) + 23 Ser-tRNA(Ser) + 9 Thr-tRNA(Thr) + 14 Asp-tRNA(Asp) + s_0428 + 13 s_0748 => 890 H+ + 445 ADP + 890 phosphate + 445 GDP + 20 tRNA(Val), cytoplasmic + 18 tRNA(Ile), cytoplasmic + 20 tRNA(Leu), cytoplasmic + tRNA(Trp), cytoplasmic + 2 tRNA(Met), cytoplasmic + tRNA(Cys), cytoplasmic + 5 tRNA(His), cytoplasmic + 9 tRNA(Tyr), cytoplasmic + 12 tRNA(Ala), cytoplasmic + 11 tRNA(Asn), cytoplasmic + 12 tRNA(Gln), cytoplasmic + 12 tRNA(Gly), cytoplasmic + 18 tRNA(Lys), cytoplasmic + 10 tRNA(Phe), cytoplasmic + 11 tRNA(Pro), cytoplasmic + 23 tRNA(Ser), cytoplasmic + 9 tRNA(Thr), cytoplasmic + 14 tRNA(Asp), cytoplasmic + KLMA 10705 peptide + s_1583 + 13 s_1591 in the cytoplasm. r_KLMA_10705_peptide_translation, no gene assigned.
- 903 ATP + 1806 H2O + 903 GTP + 32 Val-tRNA(Val) + 21 Ile-tRNA(Ile) + 41 Leu-tRNA(Leu) + 12 Trp-tRNA(Trp) + 13 Met-tRNA(Met) + 2 Cys-tRNA(Cys) + 15 His-tRNA(His) + 16 Tyr-tRNA(Tyr) + 25 Ala-tRNA(Ala) + 21 Asn-tRNA(Asn) + 17 Gln-tRNA(Gln) + 29 Gly-tRNA(Gly) + 22 Lys-tRNA(Lys) + 20 Phe-tRNA(Phe) + 22 Pro-tRNA(Pro) + 35 Ser-tRNA(Ser) + 15 Thr-tRNA(Thr) + 40 Asp-tRNA(Asp) + 25 s_0428 + 28 s_0748 => 1806 H+ + 903 ADP + 1806 phosphate + 903 GDP + 32 tRNA(Val), cytoplasmic + 21 tRNA(Ile), cytoplasmic + 41 tRNA(Leu), cytoplasmic + 12 tRNA(Trp), cytoplasmic + 13 tRNA(Met), cytoplasmic + 2 tRNA(Cys), cytoplasmic + 15 tRNA(His), cytoplasmic + 16 tRNA(Tyr), cytoplasmic + 25 tRNA(Ala), cytoplasmic + 21 tRNA(Asn), cytoplasmic + 17 tRNA(Gln), cytoplasmic + 29 tRNA(Gly), cytoplasmic + 22 tRNA(Lys), cytoplasmic + 20 tRNA(Phe), cytoplasmic + 22 tRNA(Pro), cytoplasmic + 35 tRNA(Ser), cytoplasmic + 15 tRNA(Thr), cytoplasmic + 40 tRNA(Asp), cytoplasmic + KLMA 10707 peptide + 25 s_1583 + 28 s_1591 in the cytoplasm. r_KLMA_10707_peptide_translation, no gene assigned.
- 2415 ATP + 4830 H2O + 2415 GTP + 80 Val-tRNA(Val) + 90 Ile-tRNA(Ile) + 133 Leu-tRNA(Leu) + 13 Trp-tRNA(Trp) + 37 Met-tRNA(Met) + 15 Cys-tRNA(Cys) + 25 His-tRNA(His) + 35 Tyr-tRNA(Tyr) + 92 Ala-tRNA(Ala) + 38 Asn-tRNA(Asn) + 38 Gln-tRNA(Gln) + 72 Gly-tRNA(Gly) + 79 Lys-tRNA(Lys) + 66 Phe-tRNA(Phe) + 62 Pro-tRNA(Pro) + 82 Ser-tRNA(Ser) + 64 Thr-tRNA(Thr) + 67 Asp-tRNA(Asp) + 44 s_0428 + 75 s_0748 => 4830 H+ + 2415 ADP + 4830 phosphate + 2415 GDP + 80 tRNA(Val), cytoplasmic + 90 tRNA(Ile), cytoplasmic + 133 tRNA(Leu), cytoplasmic + 13 tRNA(Trp), cytoplasmic + 37 tRNA(Met), cytoplasmic + 15 tRNA(Cys), cytoplasmic + 25 tRNA(His), cytoplasmic + 35 tRNA(Tyr), cytoplasmic + 92 tRNA(Ala), cytoplasmic + 38 tRNA(Asn), cytoplasmic + 38 tRNA(Gln), cytoplasmic + 72 tRNA(Gly), cytoplasmic + 79 tRNA(Lys), cytoplasmic + 66 tRNA(Phe), cytoplasmic + 62 tRNA(Pro), cytoplasmic + 82 tRNA(Ser), cytoplasmic + 64 tRNA(Thr), cytoplasmic + 67 tRNA(Asp), cytoplasmic + KLMA 10710 peptide + 44 s_1583 + 75 s_1591 in the cytoplasm. r_KLMA_10710_peptide_translation, no gene assigned.
- 1285 ATP + 2570 H2O + 1285 GTP + 58 Val-tRNA(Val) + 43 Ile-tRNA(Ile) + 45 Leu-tRNA(Leu) + Trp-tRNA(Trp) + 12 Met-tRNA(Met) + 4 His-tRNA(His) + 8 Tyr-tRNA(Tyr) + 67 Ala-tRNA(Ala) + 27 Asn-tRNA(Asn) + 30 Gln-tRNA(Gln) + 45 Gly-tRNA(Gly) + 53 Lys-tRNA(Lys) + 21 Phe-tRNA(Phe) + 24 Pro-tRNA(Pro) + 42 Ser-tRNA(Ser) + 39 Thr-tRNA(Thr) + 40 Asp-tRNA(Asp) + 31 s_0428 + 52 s_0748 => 2570 H+ + 1285 ADP + 2570 phosphate + 1285 GDP + 58 tRNA(Val), cytoplasmic + 43 tRNA(Ile), cytoplasmic + 45 tRNA(Leu), cytoplasmic + tRNA(Trp), cytoplasmic + 12 tRNA(Met), cytoplasmic + 4 tRNA(His), cytoplasmic + 8 tRNA(Tyr), cytoplasmic + 67 tRNA(Ala), cytoplasmic + 27 tRNA(Asn), cytoplasmic + 30 tRNA(Gln), cytoplasmic + 45 tRNA(Gly), cytoplasmic + 53 tRNA(Lys), cytoplasmic + 21 tRNA(Phe), cytoplasmic + 24 tRNA(Pro), cytoplasmic + 42 tRNA(Ser), cytoplasmic + 39 tRNA(Thr), cytoplasmic + 40 tRNA(Asp), cytoplasmic + KLMA 10712 peptide + 31 s_1583 + 52 s_1591 in the cytoplasm. r_KLMA_10712_peptide_translation, no gene assigned.
- 637 ATP + 1274 H2O + 637 GTP + 27 Val-tRNA(Val) + 20 Ile-tRNA(Ile) + 28 Leu-tRNA(Leu) + 3 Trp-tRNA(Trp) + 12 Met-tRNA(Met) + 8 Cys-tRNA(Cys) + 10 His-tRNA(His) + 19 Tyr-tRNA(Tyr) + 13 Ala-tRNA(Ala) + 16 Asn-tRNA(Asn) + 11 Gln-tRNA(Gln) + 19 Gly-tRNA(Gly) + 15 Lys-tRNA(Lys) + 13 Phe-tRNA(Phe) + 13 Pro-tRNA(Pro) + 21 Ser-tRNA(Ser) + 13 Thr-tRNA(Thr) + 21 Asp-tRNA(Asp) + 14 s_0428 + 22 s_0748 => 1274 H+ + 637 ADP + 1274 phosphate + 637 GDP + 27 tRNA(Val), cytoplasmic + 20 tRNA(Ile), cytoplasmic + 28 tRNA(Leu), cytoplasmic + 3 tRNA(Trp), cytoplasmic + 12 tRNA(Met), cytoplasmic + 8 tRNA(Cys), cytoplasmic + 10 tRNA(His), cytoplasmic + 19 tRNA(Tyr), cytoplasmic + 13 tRNA(Ala), cytoplasmic + 16 tRNA(Asn), cytoplasmic + 11 tRNA(Gln), cytoplasmic + 19 tRNA(Gly), cytoplasmic + 15 tRNA(Lys), cytoplasmic + 13 tRNA(Phe), cytoplasmic + 13 tRNA(Pro), cytoplasmic + 21 tRNA(Ser), cytoplasmic + 13 tRNA(Thr), cytoplasmic + 21 tRNA(Asp), cytoplasmic + KLMA 10714 peptide + 14 s_1583 + 22 s_1591 in the cytoplasm. r_KLMA_10714_peptide_translation, no gene assigned.
- 323 ATP + 646 H2O + 323 GTP + 16 Val-tRNA(Val) + 16 Ile-tRNA(Ile) + 21 Leu-tRNA(Leu) + 4 Met-tRNA(Met) + 6 Cys-tRNA(Cys) + 6 Tyr-tRNA(Tyr) + 21 Ala-tRNA(Ala) + 2 Asn-tRNA(Asn) + 6 Gln-tRNA(Gln) + 22 Gly-tRNA(Gly) + 3 Lys-tRNA(Lys) + 9 Phe-tRNA(Phe) + 5 Pro-tRNA(Pro) + 8 Ser-tRNA(Ser) + 7 Thr-tRNA(Thr) + 4 Asp-tRNA(Asp) + 4 s_0428 + s_0748 => 646 H+ + 323 ADP + 646 phosphate + 323 GDP + 16 tRNA(Val), cytoplasmic + 16 tRNA(Ile), cytoplasmic + 21 tRNA(Leu), cytoplasmic + 4 tRNA(Met), cytoplasmic + 6 tRNA(Cys), cytoplasmic + 6 tRNA(Tyr), cytoplasmic + 21 tRNA(Ala), cytoplasmic + 2 tRNA(Asn), cytoplasmic + 6 tRNA(Gln), cytoplasmic + 22 tRNA(Gly), cytoplasmic + 3 tRNA(Lys), cytoplasmic + 9 tRNA(Phe), cytoplasmic + 5 tRNA(Pro), cytoplasmic + 8 tRNA(Ser), cytoplasmic + 7 tRNA(Thr), cytoplasmic + 4 tRNA(Asp), cytoplasmic + KLMA 10717 peptide + 4 s_1583 + s_1591 in the cytoplasm. r_KLMA_10717_peptide_translation, no gene assigned.
- 537 ATP + 1074 H2O + 537 GTP + 21 Val-tRNA(Val) + 15 Ile-tRNA(Ile) + 27 Leu-tRNA(Leu) + 3 Trp-tRNA(Trp) + 6 Met-tRNA(Met) + 2 Cys-tRNA(Cys) + 5 His-tRNA(His) + 9 Tyr-tRNA(Tyr) + 24 Ala-tRNA(Ala) + 6 Asn-tRNA(Asn) + 6 Gln-tRNA(Gln) + 28 Gly-tRNA(Gly) + 20 Lys-tRNA(Lys) + 8 Phe-tRNA(Phe) + 6 Pro-tRNA(Pro) + 15 Ser-tRNA(Ser) + 13 Thr-tRNA(Thr) + 17 Asp-tRNA(Asp) + 16 s_0428 + 21 s_0748 => 1074 H+ + 537 ADP + 1074 phosphate + 537 GDP + 21 tRNA(Val), cytoplasmic + 15 tRNA(Ile), cytoplasmic + 27 tRNA(Leu), cytoplasmic + 3 tRNA(Trp), cytoplasmic + 6 tRNA(Met), cytoplasmic + 2 tRNA(Cys), cytoplasmic + 5 tRNA(His), cytoplasmic + 9 tRNA(Tyr), cytoplasmic + 24 tRNA(Ala), cytoplasmic + 6 tRNA(Asn), cytoplasmic + 6 tRNA(Gln), cytoplasmic + 28 tRNA(Gly), cytoplasmic + 20 tRNA(Lys), cytoplasmic + 8 tRNA(Phe), cytoplasmic + 6 tRNA(Pro), cytoplasmic + 15 tRNA(Ser), cytoplasmic + 13 tRNA(Thr), cytoplasmic + 17 tRNA(Asp), cytoplasmic + KLMA 10731 peptide + 16 s_1583 + 21 s_1591 in the cytoplasm. r_KLMA_10731_peptide_translation, no gene assigned.
- 437 ATP + 874 H2O + 437 GTP + 13 Val-tRNA(Val) + 19 Ile-tRNA(Ile) + 25 Leu-tRNA(Leu) + 6 Met-tRNA(Met) + 5 Cys-tRNA(Cys) + 3 His-tRNA(His) + 8 Tyr-tRNA(Tyr) + 10 Ala-tRNA(Ala) + 5 Asn-tRNA(Asn) + 7 Gln-tRNA(Gln) + 17 Gly-tRNA(Gly) + 13 Lys-tRNA(Lys) + 11 Phe-tRNA(Phe) + 10 Pro-tRNA(Pro) + 11 Ser-tRNA(Ser) + 12 Thr-tRNA(Thr) + 16 Asp-tRNA(Asp) + 14 s_0428 + 13 s_0748 => 874 H+ + 437 ADP + 874 phosphate + 437 GDP + 13 tRNA(Val), cytoplasmic + 19 tRNA(Ile), cytoplasmic + 25 tRNA(Leu), cytoplasmic + 6 tRNA(Met), cytoplasmic + 5 tRNA(Cys), cytoplasmic + 3 tRNA(His), cytoplasmic + 8 tRNA(Tyr), cytoplasmic + 10 tRNA(Ala), cytoplasmic + 5 tRNA(Asn), cytoplasmic + 7 tRNA(Gln), cytoplasmic + 17 tRNA(Gly), cytoplasmic + 13 tRNA(Lys), cytoplasmic + 11 tRNA(Phe), cytoplasmic + 10 tRNA(Pro), cytoplasmic + 11 tRNA(Ser), cytoplasmic + 12 tRNA(Thr), cytoplasmic + 16 tRNA(Asp), cytoplasmic + KLMA 10735 peptide + 14 s_1583 + 13 s_1591 in the cytoplasm. r_KLMA_10735_peptide_translation, no gene assigned.
- 863 ATP + 1726 H2O + 863 GTP + 28 Val-tRNA(Val) + 17 Ile-tRNA(Ile) + 27 Leu-tRNA(Leu) + 12 Trp-tRNA(Trp) + 13 Met-tRNA(Met) + 8 Cys-tRNA(Cys) + 11 His-tRNA(His) + 24 Tyr-tRNA(Tyr) + 28 Ala-tRNA(Ala) + 19 Asn-tRNA(Asn) + 12 Gln-tRNA(Gln) + 21 Gly-tRNA(Gly) + 33 Lys-tRNA(Lys) + 32 Phe-tRNA(Phe) + 27 Pro-tRNA(Pro) + 27 Ser-tRNA(Ser) + 19 Thr-tRNA(Thr) + 24 Asp-tRNA(Asp) + 19 s_0428 + 30 s_0748 => 1726 H+ + 863 ADP + 1726 phosphate + 863 GDP + 28 tRNA(Val), cytoplasmic + 17 tRNA(Ile), cytoplasmic + 27 tRNA(Leu), cytoplasmic + 12 tRNA(Trp), cytoplasmic + 13 tRNA(Met), cytoplasmic + 8 tRNA(Cys), cytoplasmic + 11 tRNA(His), cytoplasmic + 24 tRNA(Tyr), cytoplasmic + 28 tRNA(Ala), cytoplasmic + 19 tRNA(Asn), cytoplasmic + 12 tRNA(Gln), cytoplasmic + 21 tRNA(Gly), cytoplasmic + 33 tRNA(Lys), cytoplasmic + 32 tRNA(Phe), cytoplasmic + 27 tRNA(Pro), cytoplasmic + 27 tRNA(Ser), cytoplasmic + 19 tRNA(Thr), cytoplasmic + 24 tRNA(Asp), cytoplasmic + KLMA 10739 peptide + 19 s_1583 + 30 s_1591 in the cytoplasm. r_KLMA_10739_peptide_translation, no gene assigned.
- 663 ATP + 1326 H2O + 663 GTP + 23 Val-tRNA(Val) + 24 Ile-tRNA(Ile) + 37 Leu-tRNA(Leu) + 3 Trp-tRNA(Trp) + 6 Met-tRNA(Met) + 8 Cys-tRNA(Cys) + 15 His-tRNA(His) + 14 Tyr-tRNA(Tyr) + 7 Ala-tRNA(Ala) + 20 Asn-tRNA(Asn) + 13 Gln-tRNA(Gln) + 22 Gly-tRNA(Gly) + 26 Lys-tRNA(Lys) + 17 Phe-tRNA(Phe) + 13 Pro-tRNA(Pro) + 21 Ser-tRNA(Ser) + 15 Thr-tRNA(Thr) + 20 Asp-tRNA(Asp) + 10 s_0428 + 17 s_0748 => 1326 H+ + 663 ADP + 1326 phosphate + 663 GDP + 23 tRNA(Val), cytoplasmic + 24 tRNA(Ile), cytoplasmic + 37 tRNA(Leu), cytoplasmic + 3 tRNA(Trp), cytoplasmic + 6 tRNA(Met), cytoplasmic + 8 tRNA(Cys), cytoplasmic + 15 tRNA(His), cytoplasmic + 14 tRNA(Tyr), cytoplasmic + 7 tRNA(Ala), cytoplasmic + 20 tRNA(Asn), cytoplasmic + 13 tRNA(Gln), cytoplasmic + 22 tRNA(Gly), cytoplasmic + 26 tRNA(Lys), cytoplasmic + 17 tRNA(Phe), cytoplasmic + 13 tRNA(Pro), cytoplasmic + 21 tRNA(Ser), cytoplasmic + 15 tRNA(Thr), cytoplasmic + 20 tRNA(Asp), cytoplasmic + KLMA 10741 peptide + 10 s_1583 + 17 s_1591 in the cytoplasm. r_KLMA_10741_peptide_translation, no gene assigned.
- 1017 ATP + 2034 H2O + 1017 GTP + 39 Val-tRNA(Val) + 42 Ile-tRNA(Ile) + 37 Leu-tRNA(Leu) + 4 Trp-tRNA(Trp) + 7 Met-tRNA(Met) + 3 Cys-tRNA(Cys) + 3 His-tRNA(His) + 17 Tyr-tRNA(Tyr) + 49 Ala-tRNA(Ala) + 28 Asn-tRNA(Asn) + 14 Gln-tRNA(Gln) + 43 Gly-tRNA(Gly) + 37 Lys-tRNA(Lys) + 22 Phe-tRNA(Phe) + 21 Pro-tRNA(Pro) + 33 Ser-tRNA(Ser) + 31 Thr-tRNA(Thr) + 23 Asp-tRNA(Asp) + 17 s_0428 + 38 s_0748 => 2034 H+ + 1017 ADP + 2034 phosphate + 1017 GDP + 39 tRNA(Val), cytoplasmic + 42 tRNA(Ile), cytoplasmic + 37 tRNA(Leu), cytoplasmic + 4 tRNA(Trp), cytoplasmic + 7 tRNA(Met), cytoplasmic + 3 tRNA(Cys), cytoplasmic + 3 tRNA(His), cytoplasmic + 17 tRNA(Tyr), cytoplasmic + 49 tRNA(Ala), cytoplasmic + 28 tRNA(Asn), cytoplasmic + 14 tRNA(Gln), cytoplasmic + 43 tRNA(Gly), cytoplasmic + 37 tRNA(Lys), cytoplasmic + 22 tRNA(Phe), cytoplasmic + 21 tRNA(Pro), cytoplasmic + 33 tRNA(Ser), cytoplasmic + 31 tRNA(Thr), cytoplasmic + 23 tRNA(Asp), cytoplasmic + KLMA 10742 peptide + 17 s_1583 + 38 s_1591 in the cytoplasm. r_KLMA_10742_peptide_translation, no gene assigned.
- 713 ATP + 1426 H2O + 713 GTP + 23 Val-tRNA(Val) + 16 Ile-tRNA(Ile) + 44 Leu-tRNA(Leu) + 4 Trp-tRNA(Trp) + 5 Met-tRNA(Met) + 10 Cys-tRNA(Cys) + 8 His-tRNA(His) + 15 Tyr-tRNA(Tyr) + 23 Ala-tRNA(Ala) + 18 Asn-tRNA(Asn) + 13 Gln-tRNA(Gln) + 16 Gly-tRNA(Gly) + 26 Lys-tRNA(Lys) + 16 Phe-tRNA(Phe) + 16 Pro-tRNA(Pro) + 25 Ser-tRNA(Ser) + 15 Thr-tRNA(Thr) + 19 Asp-tRNA(Asp) + 11 s_0428 + 33 s_0748 => 1426 H+ + 713 ADP + 1426 phosphate + 713 GDP + 23 tRNA(Val), cytoplasmic + 16 tRNA(Ile), cytoplasmic + 44 tRNA(Leu), cytoplasmic + 4 tRNA(Trp), cytoplasmic + 5 tRNA(Met), cytoplasmic + 10 tRNA(Cys), cytoplasmic + 8 tRNA(His), cytoplasmic + 15 tRNA(Tyr), cytoplasmic + 23 tRNA(Ala), cytoplasmic + 18 tRNA(Asn), cytoplasmic + 13 tRNA(Gln), cytoplasmic + 16 tRNA(Gly), cytoplasmic + 26 tRNA(Lys), cytoplasmic + 16 tRNA(Phe), cytoplasmic + 16 tRNA(Pro), cytoplasmic + 25 tRNA(Ser), cytoplasmic + 15 tRNA(Thr), cytoplasmic + 19 tRNA(Asp), cytoplasmic + KLMA 10747 peptide + 11 s_1583 + 33 s_1591 in the cytoplasm. r_KLMA_10747_peptide_translation, no gene assigned.
- 625 ATP + 1250 H2O + 625 GTP + 15 Val-tRNA(Val) + 27 Ile-tRNA(Ile) + 39 Leu-tRNA(Leu) + 2 Trp-tRNA(Trp) + 6 Met-tRNA(Met) + 2 Cys-tRNA(Cys) + 6 His-tRNA(His) + 13 Tyr-tRNA(Tyr) + 22 Ala-tRNA(Ala) + 14 Asn-tRNA(Asn) + 12 Gln-tRNA(Gln) + 15 Gly-tRNA(Gly) + 24 Lys-tRNA(Lys) + 12 Phe-tRNA(Phe) + 10 Pro-tRNA(Pro) + 23 Ser-tRNA(Ser) + 14 Thr-tRNA(Thr) + 24 Asp-tRNA(Asp) + 11 s_0428 + 21 s_0748 => 1250 H+ + 625 ADP + 1250 phosphate + 625 GDP + 15 tRNA(Val), cytoplasmic + 27 tRNA(Ile), cytoplasmic + 39 tRNA(Leu), cytoplasmic + 2 tRNA(Trp), cytoplasmic + 6 tRNA(Met), cytoplasmic + 2 tRNA(Cys), cytoplasmic + 6 tRNA(His), cytoplasmic + 13 tRNA(Tyr), cytoplasmic + 22 tRNA(Ala), cytoplasmic + 14 tRNA(Asn), cytoplasmic + 12 tRNA(Gln), cytoplasmic + 15 tRNA(Gly), cytoplasmic + 24 tRNA(Lys), cytoplasmic + 12 tRNA(Phe), cytoplasmic + 10 tRNA(Pro), cytoplasmic + 23 tRNA(Ser), cytoplasmic + 14 tRNA(Thr), cytoplasmic + 24 tRNA(Asp), cytoplasmic + KLMA 10752 peptide + 11 s_1583 + 21 s_1591 in the cytoplasm. r_KLMA_10752_peptide_translation, no gene assigned.
- 547 ATP + 1094 H2O + 547 GTP + 16 Val-tRNA(Val) + 30 Ile-tRNA(Ile) + 39 Leu-tRNA(Leu) + 8 Trp-tRNA(Trp) + 7 Met-tRNA(Met) + 5 Cys-tRNA(Cys) + 9 His-tRNA(His) + 16 Tyr-tRNA(Tyr) + 8 Ala-tRNA(Ala) + 9 Asn-tRNA(Asn) + 11 Gln-tRNA(Gln) + 6 Gly-tRNA(Gly) + 14 Lys-tRNA(Lys) + 15 Phe-tRNA(Phe) + 14 Pro-tRNA(Pro) + 27 Ser-tRNA(Ser) + 20 Thr-tRNA(Thr) + 6 Asp-tRNA(Asp) + 8 s_0428 + 5 s_0748 => 1094 H+ + 547 ADP + 1094 phosphate + 547 GDP + 16 tRNA(Val), cytoplasmic + 30 tRNA(Ile), cytoplasmic + 39 tRNA(Leu), cytoplasmic + 8 tRNA(Trp), cytoplasmic + 7 tRNA(Met), cytoplasmic + 5 tRNA(Cys), cytoplasmic + 9 tRNA(His), cytoplasmic + 16 tRNA(Tyr), cytoplasmic + 8 tRNA(Ala), cytoplasmic + 9 tRNA(Asn), cytoplasmic + 11 tRNA(Gln), cytoplasmic + 6 tRNA(Gly), cytoplasmic + 14 tRNA(Lys), cytoplasmic + 15 tRNA(Phe), cytoplasmic + 14 tRNA(Pro), cytoplasmic + 27 tRNA(Ser), cytoplasmic + 20 tRNA(Thr), cytoplasmic + 6 tRNA(Asp), cytoplasmic + KLMA 10762 peptide + 8 s_1583 + 5 s_1591 in the cytoplasm. r_KLMA_10762_peptide_translation, no gene assigned.
- 1113 ATP + 2226 H2O + 1113 GTP + 35 Val-tRNA(Val) + 32 Ile-tRNA(Ile) + 48 Leu-tRNA(Leu) + 9 Trp-tRNA(Trp) + 11 Met-tRNA(Met) + 19 His-tRNA(His) + 14 Tyr-tRNA(Tyr) + 47 Ala-tRNA(Ala) + 34 Asn-tRNA(Asn) + 15 Gln-tRNA(Gln) + 39 Gly-tRNA(Gly) + 43 Lys-tRNA(Lys) + 37 Phe-tRNA(Phe) + 15 Pro-tRNA(Pro) + 43 Ser-tRNA(Ser) + 39 Thr-tRNA(Thr) + 27 Asp-tRNA(Asp) + 10 s_0428 + 39 s_0748 => 2226 H+ + 1113 ADP + 2226 phosphate + 1113 GDP + 35 tRNA(Val), cytoplasmic + 32 tRNA(Ile), cytoplasmic + 48 tRNA(Leu), cytoplasmic + 9 tRNA(Trp), cytoplasmic + 11 tRNA(Met), cytoplasmic + 19 tRNA(His), cytoplasmic + 14 tRNA(Tyr), cytoplasmic + 47 tRNA(Ala), cytoplasmic + 34 tRNA(Asn), cytoplasmic + 15 tRNA(Gln), cytoplasmic + 39 tRNA(Gly), cytoplasmic + 43 tRNA(Lys), cytoplasmic + 37 tRNA(Phe), cytoplasmic + 15 tRNA(Pro), cytoplasmic + 43 tRNA(Ser), cytoplasmic + 39 tRNA(Thr), cytoplasmic + 27 tRNA(Asp), cytoplasmic + KLMA 10763 peptide + 10 s_1583 + 39 s_1591 in the cytoplasm. r_KLMA_10763_peptide_translation, no gene assigned.
- 789 ATP + 1578 H2O + 789 GTP + 35 Val-tRNA(Val) + 33 Ile-tRNA(Ile) + 31 Leu-tRNA(Leu) + Trp-tRNA(Trp) + 7 Met-tRNA(Met) + 8 Cys-tRNA(Cys) + 11 His-tRNA(His) + 11 Tyr-tRNA(Tyr) + 29 Ala-tRNA(Ala) + 23 Asn-tRNA(Asn) + 8 Gln-tRNA(Gln) + 25 Gly-tRNA(Gly) + 27 Lys-tRNA(Lys) + 16 Phe-tRNA(Phe) + 10 Pro-tRNA(Pro) + 31 Ser-tRNA(Ser) + 17 Thr-tRNA(Thr) + 28 Asp-tRNA(Asp) + 18 s_0428 + 25 s_0748 => 1578 H+ + 789 ADP + 1578 phosphate + 789 GDP + 35 tRNA(Val), cytoplasmic + 33 tRNA(Ile), cytoplasmic + 31 tRNA(Leu), cytoplasmic + tRNA(Trp), cytoplasmic + 7 tRNA(Met), cytoplasmic + 8 tRNA(Cys), cytoplasmic + 11 tRNA(His), cytoplasmic + 11 tRNA(Tyr), cytoplasmic + 29 tRNA(Ala), cytoplasmic + 23 tRNA(Asn), cytoplasmic + 8 tRNA(Gln), cytoplasmic + 25 tRNA(Gly), cytoplasmic + 27 tRNA(Lys), cytoplasmic + 16 tRNA(Phe), cytoplasmic + 10 tRNA(Pro), cytoplasmic + 31 tRNA(Ser), cytoplasmic + 17 tRNA(Thr), cytoplasmic + 28 tRNA(Asp), cytoplasmic + KLMA 10771 peptide + 18 s_1583 + 25 s_1591 in the cytoplasm. r_KLMA_10771_peptide_translation, no gene assigned.
- 3859 ATP + 7718 H2O + 3859 GTP + 126 Val-tRNA(Val) + 113 Ile-tRNA(Ile) + 251 Leu-tRNA(Leu) + 18 Trp-tRNA(Trp) + 42 Met-tRNA(Met) + 19 Cys-tRNA(Cys) + 43 His-tRNA(His) + 46 Tyr-tRNA(Tyr) + 110 Ala-tRNA(Ala) + 121 Asn-tRNA(Asn) + 91 Gln-tRNA(Gln) + 78 Gly-tRNA(Gly) + 140 Lys-tRNA(Lys) + 62 Phe-tRNA(Phe) + 80 Pro-tRNA(Pro) + 162 Ser-tRNA(Ser) + 108 Thr-tRNA(Thr) + 117 Asp-tRNA(Asp) + 74 s_0428 + 128 s_0748 => 7718 H+ + 3859 ADP + 7718 phosphate + 3859 GDP + 126 tRNA(Val), cytoplasmic + 113 tRNA(Ile), cytoplasmic + 251 tRNA(Leu), cytoplasmic + 18 tRNA(Trp), cytoplasmic + 42 tRNA(Met), cytoplasmic + 19 tRNA(Cys), cytoplasmic + 43 tRNA(His), cytoplasmic + 46 tRNA(Tyr), cytoplasmic + 110 tRNA(Ala), cytoplasmic + 121 tRNA(Asn), cytoplasmic + 91 tRNA(Gln), cytoplasmic + 78 tRNA(Gly), cytoplasmic + 140 tRNA(Lys), cytoplasmic + 62 tRNA(Phe), cytoplasmic + 80 tRNA(Pro), cytoplasmic + 162 tRNA(Ser), cytoplasmic + 108 tRNA(Thr), cytoplasmic + 117 tRNA(Asp), cytoplasmic + KLMA 10772 peptide + 74 s_1583 + 128 s_1591 in the cytoplasm. r_KLMA_10772_peptide_translation, no gene assigned.
- 775 ATP + 1550 H2O + 775 GTP + 20 Val-tRNA(Val) + 34 Ile-tRNA(Ile) + 41 Leu-tRNA(Leu) + 5 Trp-tRNA(Trp) + 9 Met-tRNA(Met) + 8 Cys-tRNA(Cys) + 12 His-tRNA(His) + 12 Tyr-tRNA(Tyr) + 28 Ala-tRNA(Ala) + 22 Asn-tRNA(Asn) + 13 Gln-tRNA(Gln) + 18 Gly-tRNA(Gly) + 20 Lys-tRNA(Lys) + 17 Phe-tRNA(Phe) + 14 Pro-tRNA(Pro) + 30 Ser-tRNA(Ser) + 21 Thr-tRNA(Thr) + 21 Asp-tRNA(Asp) + 16 s_0428 + 26 s_0748 => 1550 H+ + 775 ADP + 1550 phosphate + 775 GDP + 20 tRNA(Val), cytoplasmic + 34 tRNA(Ile), cytoplasmic + 41 tRNA(Leu), cytoplasmic + 5 tRNA(Trp), cytoplasmic + 9 tRNA(Met), cytoplasmic + 8 tRNA(Cys), cytoplasmic + 12 tRNA(His), cytoplasmic + 12 tRNA(Tyr), cytoplasmic + 28 tRNA(Ala), cytoplasmic + 22 tRNA(Asn), cytoplasmic + 13 tRNA(Gln), cytoplasmic + 18 tRNA(Gly), cytoplasmic + 20 tRNA(Lys), cytoplasmic + 17 tRNA(Phe), cytoplasmic + 14 tRNA(Pro), cytoplasmic + 30 tRNA(Ser), cytoplasmic + 21 tRNA(Thr), cytoplasmic + 21 tRNA(Asp), cytoplasmic + KLMA 10781 peptide + 16 s_1583 + 26 s_1591 in the cytoplasm. r_KLMA_10781_peptide_translation, no gene assigned.
- 637 ATP + 1274 H2O + 637 GTP + 14 Val-tRNA(Val) + 26 Ile-tRNA(Ile) + 40 Leu-tRNA(Leu) + 12 Trp-tRNA(Trp) + 8 Met-tRNA(Met) + 5 Cys-tRNA(Cys) + 7 His-tRNA(His) + 18 Tyr-tRNA(Tyr) + 15 Ala-tRNA(Ala) + 8 Asn-tRNA(Asn) + 8 Gln-tRNA(Gln) + 23 Gly-tRNA(Gly) + 15 Lys-tRNA(Lys) + 28 Phe-tRNA(Phe) + 13 Pro-tRNA(Pro) + 21 Ser-tRNA(Ser) + 20 Thr-tRNA(Thr) + 10 Asp-tRNA(Asp) + 11 s_0428 + 16 s_0748 => 1274 H+ + 637 ADP + 1274 phosphate + 637 GDP + 14 tRNA(Val), cytoplasmic + 26 tRNA(Ile), cytoplasmic + 40 tRNA(Leu), cytoplasmic + 12 tRNA(Trp), cytoplasmic + 8 tRNA(Met), cytoplasmic + 5 tRNA(Cys), cytoplasmic + 7 tRNA(His), cytoplasmic + 18 tRNA(Tyr), cytoplasmic + 15 tRNA(Ala), cytoplasmic + 8 tRNA(Asn), cytoplasmic + 8 tRNA(Gln), cytoplasmic + 23 tRNA(Gly), cytoplasmic + 15 tRNA(Lys), cytoplasmic + 28 tRNA(Phe), cytoplasmic + 13 tRNA(Pro), cytoplasmic + 21 tRNA(Ser), cytoplasmic + 20 tRNA(Thr), cytoplasmic + 10 tRNA(Asp), cytoplasmic + KLMA 10782 peptide + 11 s_1583 + 16 s_1591 in the cytoplasm. r_KLMA_10782_peptide_translation, no gene assigned.
- 563 ATP + 1126 H2O + 563 GTP + 32 Val-tRNA(Val) + 13 Ile-tRNA(Ile) + 15 Leu-tRNA(Leu) + 5 Trp-tRNA(Trp) + 7 Met-tRNA(Met) + 4 Cys-tRNA(Cys) + 5 His-tRNA(His) + 13 Tyr-tRNA(Tyr) + 28 Ala-tRNA(Ala) + 14 Asn-tRNA(Asn) + 10 Gln-tRNA(Gln) + 22 Gly-tRNA(Gly) + 21 Lys-tRNA(Lys) + 12 Phe-tRNA(Phe) + 13 Pro-tRNA(Pro) + 18 Ser-tRNA(Ser) + 19 Thr-tRNA(Thr) + 10 Asp-tRNA(Asp) + 4 s_0428 + 16 s_0748 => 1126 H+ + 563 ADP + 1126 phosphate + 563 GDP + 32 tRNA(Val), cytoplasmic + 13 tRNA(Ile), cytoplasmic + 15 tRNA(Leu), cytoplasmic + 5 tRNA(Trp), cytoplasmic + 7 tRNA(Met), cytoplasmic + 4 tRNA(Cys), cytoplasmic + 5 tRNA(His), cytoplasmic + 13 tRNA(Tyr), cytoplasmic + 28 tRNA(Ala), cytoplasmic + 14 tRNA(Asn), cytoplasmic + 10 tRNA(Gln), cytoplasmic + 22 tRNA(Gly), cytoplasmic + 21 tRNA(Lys), cytoplasmic + 12 tRNA(Phe), cytoplasmic + 13 tRNA(Pro), cytoplasmic + 18 tRNA(Ser), cytoplasmic + 19 tRNA(Thr), cytoplasmic + 10 tRNA(Asp), cytoplasmic + KLMA 10783 peptide + 4 s_1583 + 16 s_1591 in the cytoplasm. r_KLMA_10783_peptide_translation, no gene assigned.
- 941 ATP + 1882 H2O + 941 GTP + 43 Val-tRNA(Val) + 30 Ile-tRNA(Ile) + 32 Leu-tRNA(Leu) + 4 Trp-tRNA(Trp) + 9 Met-tRNA(Met) + 5 Cys-tRNA(Cys) + 10 His-tRNA(His) + 20 Tyr-tRNA(Tyr) + 32 Ala-tRNA(Ala) + 25 Asn-tRNA(Asn) + 10 Gln-tRNA(Gln) + 46 Gly-tRNA(Gly) + 41 Lys-tRNA(Lys) + 18 Phe-tRNA(Phe) + 13 Pro-tRNA(Pro) + 27 Ser-tRNA(Ser) + 30 Thr-tRNA(Thr) + 24 Asp-tRNA(Asp) + 15 s_0428 + 36 s_0748 => 1882 H+ + 941 ADP + 1882 phosphate + 941 GDP + 43 tRNA(Val), cytoplasmic + 30 tRNA(Ile), cytoplasmic + 32 tRNA(Leu), cytoplasmic + 4 tRNA(Trp), cytoplasmic + 9 tRNA(Met), cytoplasmic + 5 tRNA(Cys), cytoplasmic + 10 tRNA(His), cytoplasmic + 20 tRNA(Tyr), cytoplasmic + 32 tRNA(Ala), cytoplasmic + 25 tRNA(Asn), cytoplasmic + 10 tRNA(Gln), cytoplasmic + 46 tRNA(Gly), cytoplasmic + 41 tRNA(Lys), cytoplasmic + 18 tRNA(Phe), cytoplasmic + 13 tRNA(Pro), cytoplasmic + 27 tRNA(Ser), cytoplasmic + 30 tRNA(Thr), cytoplasmic + 24 tRNA(Asp), cytoplasmic + KLMA 10787 peptide + 15 s_1583 + 36 s_1591 in the cytoplasm. r_KLMA_10787_peptide_translation, no gene assigned.
- 903 ATP + 1806 H2O + 903 GTP + 29 Val-tRNA(Val) + 51 Ile-tRNA(Ile) + 44 Leu-tRNA(Leu) + 15 Trp-tRNA(Trp) + 17 Met-tRNA(Met) + 14 Cys-tRNA(Cys) + 7 His-tRNA(His) + 24 Tyr-tRNA(Tyr) + 27 Ala-tRNA(Ala) + 21 Asn-tRNA(Asn) + 15 Gln-tRNA(Gln) + 22 Gly-tRNA(Gly) + 21 Lys-tRNA(Lys) + 36 Phe-tRNA(Phe) + 15 Pro-tRNA(Pro) + 29 Ser-tRNA(Ser) + 28 Thr-tRNA(Thr) + 12 Asp-tRNA(Asp) + 11 s_0428 + 13 s_0748 => 1806 H+ + 903 ADP + 1806 phosphate + 903 GDP + 29 tRNA(Val), cytoplasmic + 51 tRNA(Ile), cytoplasmic + 44 tRNA(Leu), cytoplasmic + 15 tRNA(Trp), cytoplasmic + 17 tRNA(Met), cytoplasmic + 14 tRNA(Cys), cytoplasmic + 7 tRNA(His), cytoplasmic + 24 tRNA(Tyr), cytoplasmic + 27 tRNA(Ala), cytoplasmic + 21 tRNA(Asn), cytoplasmic + 15 tRNA(Gln), cytoplasmic + 22 tRNA(Gly), cytoplasmic + 21 tRNA(Lys), cytoplasmic + 36 tRNA(Phe), cytoplasmic + 15 tRNA(Pro), cytoplasmic + 29 tRNA(Ser), cytoplasmic + 28 tRNA(Thr), cytoplasmic + 12 tRNA(Asp), cytoplasmic + KLMA 10788 peptide + 11 s_1583 + 13 s_1591 in the cytoplasm. r_KLMA_10788_peptide_translation, no gene assigned.
- 1169 ATP + 2338 H2O + 1169 GTP + 44 Val-tRNA(Val) + 47 Ile-tRNA(Ile) + 61 Leu-tRNA(Leu) + 11 Trp-tRNA(Trp) + 17 Met-tRNA(Met) + 13 Cys-tRNA(Cys) + 8 His-tRNA(His) + 15 Tyr-tRNA(Tyr) + 41 Ala-tRNA(Ala) + 28 Asn-tRNA(Asn) + 14 Gln-tRNA(Gln) + 44 Gly-tRNA(Gly) + 30 Lys-tRNA(Lys) + 35 Phe-tRNA(Phe) + 32 Pro-tRNA(Pro) + 52 Ser-tRNA(Ser) + 35 Thr-tRNA(Thr) + 14 Asp-tRNA(Asp) + 18 s_0428 + 25 s_0748 => 2338 H+ + 1169 ADP + 2338 phosphate + 1169 GDP + 44 tRNA(Val), cytoplasmic + 47 tRNA(Ile), cytoplasmic + 61 tRNA(Leu), cytoplasmic + 11 tRNA(Trp), cytoplasmic + 17 tRNA(Met), cytoplasmic + 13 tRNA(Cys), cytoplasmic + 8 tRNA(His), cytoplasmic + 15 tRNA(Tyr), cytoplasmic + 41 tRNA(Ala), cytoplasmic + 28 tRNA(Asn), cytoplasmic + 14 tRNA(Gln), cytoplasmic + 44 tRNA(Gly), cytoplasmic + 30 tRNA(Lys), cytoplasmic + 35 tRNA(Phe), cytoplasmic + 32 tRNA(Pro), cytoplasmic + 52 tRNA(Ser), cytoplasmic + 35 tRNA(Thr), cytoplasmic + 14 tRNA(Asp), cytoplasmic + KLMA 10789 peptide + 18 s_1583 + 25 s_1591 in the cytoplasm. r_KLMA_10789_peptide_translation, no gene assigned.
- 1663 ATP + 3326 H2O + 1663 GTP + 49 Val-tRNA(Val) + 49 Ile-tRNA(Ile) + 100 Leu-tRNA(Leu) + 3 Trp-tRNA(Trp) + 19 Met-tRNA(Met) + 8 Cys-tRNA(Cys) + 21 His-tRNA(His) + 23 Tyr-tRNA(Tyr) + 35 Ala-tRNA(Ala) + 50 Asn-tRNA(Asn) + 36 Gln-tRNA(Gln) + 26 Gly-tRNA(Gly) + 68 Lys-tRNA(Lys) + 34 Phe-tRNA(Phe) + 30 Pro-tRNA(Pro) + 87 Ser-tRNA(Ser) + 36 Thr-tRNA(Thr) + 62 Asp-tRNA(Asp) + 37 s_0428 + 58 s_0748 => 3326 H+ + 1663 ADP + 3326 phosphate + 1663 GDP + 49 tRNA(Val), cytoplasmic + 49 tRNA(Ile), cytoplasmic + 100 tRNA(Leu), cytoplasmic + 3 tRNA(Trp), cytoplasmic + 19 tRNA(Met), cytoplasmic + 8 tRNA(Cys), cytoplasmic + 21 tRNA(His), cytoplasmic + 23 tRNA(Tyr), cytoplasmic + 35 tRNA(Ala), cytoplasmic + 50 tRNA(Asn), cytoplasmic + 36 tRNA(Gln), cytoplasmic + 26 tRNA(Gly), cytoplasmic + 68 tRNA(Lys), cytoplasmic + 34 tRNA(Phe), cytoplasmic + 30 tRNA(Pro), cytoplasmic + 87 tRNA(Ser), cytoplasmic + 36 tRNA(Thr), cytoplasmic + 62 tRNA(Asp), cytoplasmic + KLMA 10794 peptide + 37 s_1583 + 58 s_1591 in the cytoplasm. r_KLMA_10794_peptide_translation, no gene assigned.
- 951 ATP + 1902 H2O + 951 GTP + 35 Val-tRNA(Val) + 33 Ile-tRNA(Ile) + 47 Leu-tRNA(Leu) + 3 Trp-tRNA(Trp) + 10 Met-tRNA(Met) + 5 Cys-tRNA(Cys) + 7 His-tRNA(His) + 15 Tyr-tRNA(Tyr) + 21 Ala-tRNA(Ala) + 23 Asn-tRNA(Asn) + 28 Gln-tRNA(Gln) + 32 Gly-tRNA(Gly) + 35 Lys-tRNA(Lys) + 28 Phe-tRNA(Phe) + 13 Pro-tRNA(Pro) + 40 Ser-tRNA(Ser) + 25 Thr-tRNA(Thr) + 28 Asp-tRNA(Asp) + 24 s_0428 + 23 s_0748 => 1902 H+ + 951 ADP + 1902 phosphate + 951 GDP + 35 tRNA(Val), cytoplasmic + 33 tRNA(Ile), cytoplasmic + 47 tRNA(Leu), cytoplasmic + 3 tRNA(Trp), cytoplasmic + 10 tRNA(Met), cytoplasmic + 5 tRNA(Cys), cytoplasmic + 7 tRNA(His), cytoplasmic + 15 tRNA(Tyr), cytoplasmic + 21 tRNA(Ala), cytoplasmic + 23 tRNA(Asn), cytoplasmic + 28 tRNA(Gln), cytoplasmic + 32 tRNA(Gly), cytoplasmic + 35 tRNA(Lys), cytoplasmic + 28 tRNA(Phe), cytoplasmic + 13 tRNA(Pro), cytoplasmic + 40 tRNA(Ser), cytoplasmic + 25 tRNA(Thr), cytoplasmic + 28 tRNA(Asp), cytoplasmic + KLMA 10797 peptide + 24 s_1583 + 23 s_1591 in the cytoplasm. r_KLMA_10797_peptide_translation, no gene assigned.